KBase model GCF_000215745.1: Fatty acid biosynthesis
Organism: Klebsiella aerogenes KCTC 2190
29 reactions and 20 genes.
The model file names no subsystems; reactions are grouped by the subsystem or pathway that their identifiers have in BiGG, VMH, KEGG or MetaCyc, so a group may be only a fragment of its pathway.

1. biotin-carboxyl-carrier-protein:carbon-dioxide ligase (ADP-forming), EC 6.3.4.14
   ATP + H2CO3 + Holo-[carboxylase] <-> ADP + Phosphate + H+ + Carboxybiotin-carboxyl-carrier protein  (cytosol)
   Genes: EAE_04695 and EAE_08080 and EAE_04700
   KEGG R04385

2. Dodecanoyl-[acyl-carrier protein]:malonyl-CoA C-acyltransferase(decarboxylating, oxoacyl- and enoyl-reducing), EC 1.3.1.9, 2.3.1.86
   NADH + 2 H+ + (2E)-Dodecenoyl-[acp] -> NAD + Dodecanoyl-ACP  (cytosol)
   Genes: EAE_21270
   KEGG R04724

3. dodecanoyl-[acyl-carrier-protein]:malonyl-[acyl-carrier-protein] C-acyltransferase (decarboxylating), EC 2.3.1.179, 2.3.1.180, 2.3.1.41
   Dodecanoyl-ACP + Malonyl-acyl-carrierprotein- -> CO2 + 3-oxotetradecanoyl-acp + ACP  (cytosol)
   Genes: (EAE_16365 and EAE_12645 and EAE_16385) or EAE_24615
   KEGG R04726

4. (3R)-3-Hydroxytetradecanoyl-[acyl-carrier-protein]:NADP+ oxidoreductase, EC 1.1.1.100, 2.3.1.85, 2.3.1.86
   NADP + HMA <-> NADPH + 3-oxotetradecanoyl-acp  (cytosol)
   Genes: EAE_16375 and EAE_18570 and EAE_17330 and EAE_12035 and EAE_19740 and EAE_02335 and EAE_13555
   KEGG R04566

5. [Acyl-carrier-protein] acetyltransferase
   CoA + H+ + hexadecanoyl-acp <-> Palmitoyl-CoA + ACP  (cytosol)
   Genes: EAE_12685 and EAE_12650 and EAE_16370 and EAE_18255

6. Malonyl-CoA:[acyl-carrier-protein] S-malonyltransferase, EC 2.3.1.39, 2.3.1.85, 2.3.1.86
   H+ + Malonyl-CoA + ACP <-> CoA + Malonyl-acyl-carrierprotein-  (cytosol)
   Genes: EAE_12685 and EAE_12650 and EAE_16370 and EAE_18255
   KEGG R01626

7. butyryl-[acyl-carrier protein]:malonyl-[acyl-carrier-protein] C-acyltransferase (decarboxylating), EC 2.3.1.179, 2.3.1.180, 2.3.1.41
   Butyryl-ACP + Malonyl-acyl-carrierprotein- -> CO2 + 3-Oxohexanoyl-[acp] + ACP  (cytosol)
   Genes: (EAE_16365 and EAE_12645 and EAE_16385) or EAE_24615
   KEGG R04952

8. (3R)-3-Hydroxyhexanoyl-[acyl-carrier-protein]:NADP+ oxidoreductase, EC 1.1.1.100, 2.3.1.85, 2.3.1.86
   NADP + D-3-Hydroxyhexanoyl-[acp] <-> NADPH + 3-Oxohexanoyl-[acp]  (cytosol)
   Genes: EAE_13555 and EAE_18570 and EAE_17330 and EAE_12035 and EAE_19740 and EAE_02335 and EAE_16375
   KEGG R04953

9. acetyl-CoA:[acyl-carrier-protein] S-acetyltransferase, EC 2.3.1.179, 2.3.1.180, 2.3.1.38
   Acetyl-CoA + ACP <-> CoA + Acetyl-ACP  (cytosol)
   Genes: EAE_16365 and EAE_12645 and EAE_16385
   KEGG R01624

10. Acyl-[acyl-carrier-protein]:malonyl-[acyl-carrier-protein] C-acyltransferase (decarboxylating), EC 2.3.1.179, 2.3.1.180, 2.3.1.41
   Malonyl-acyl-carrierprotein- + Acetyl-ACP -> CO2 + Acetoacetyl-ACP + ACP  (cytosol)
   Genes: (EAE_16365 and EAE_12645 and EAE_16385) or EAE_24615
   KEGG R04355

11. (3R)-3-Hydroxybutanoyl-[acyl-carrier protein]:NADP+ oxidoreductase, EC 1.1.1.100, 2.3.1.85, 2.3.1.86
   NADP + (R)-3-Hydroxybutanoyl-[acyl-carrier protein] <-> NADPH + Acetoacetyl-ACP  (cytosol)
   Genes: EAE_13555 and EAE_18570 and EAE_17330 and EAE_12035 and EAE_19740 and EAE_02335 and EAE_16375
   KEGG R04533

12. fatty-acyl-ACP synthase (n-C14:0ACP), mitochondrial
   H2O + 2 NADP + CO2 + Myristoyl-ACP + ACP -> 2 NADPH + 2 H+ + Dodecanoyl-ACP + Malonyl-acyl-carrierprotein-  (cytosol)

13. hexanoyl-[acyl-carrier protein]:malonyl-[acyl-carrier-protein] C-acyltransferase (decarboxylating), EC 2.3.1.179, 2.3.1.180, 2.3.1.41
   H+ + Hexanoyl-ACP + Malonyl-acyl-carrierprotein- -> CO2 + 3-oxooctanoyl-acp + ACP  (cytosol)
   Genes: (EAE_16365 and EAE_12645 and EAE_16385) or EAE_24615
   KEGG R04957

14. (3R)-3-Hydroxyoctanoyl-[acyl-carrier-protein]:NADP+ oxidoreductase, EC 1.1.1.100, 2.3.1.85, 2.3.1.86
   NADP + (R)-3-Hydroxyoctanoyl-[acyl-carrier protein] <-> NADPH + H+ + 3-oxooctanoyl-acp  (cytosol)
   Genes: EAE_16375 and EAE_18570 and EAE_17330 and EAE_12035 and EAE_19740 and EAE_02335 and EAE_13555
   KEGG R04536

15. Decanoyl-[acyl-carrier protein]:malonyl-[acyl-carrier-protein] C-acyltransferase (decarboxylating), EC 2.3.1.179, 2.3.1.180, 2.3.1.41
   Decanoyl-ACP + Malonyl-acyl-carrierprotein- -> CO2 + 3-oxododecanoyl-acp + ACP  (cytosol)
   Genes: (EAE_16365 and EAE_12645 and EAE_16385) or EAE_24615
   KEGG R04963

16. (3R)-3-Hydroxydodecanoyl-[acyl-carrier-protein]:NADP+ oxidoreductase, EC 1.1.1.100, 2.3.1.85, 2.3.1.86
   NADP + D-3-Hydroxydodecanoyl-[acp] <-> NADPH + 3-oxododecanoyl-acp  (cytosol)
   Genes: EAE_16375 and EAE_18570 and EAE_17330 and EAE_12035 and EAE_19740 and EAE_02335 and EAE_13555
   KEGG R04964

17. Tetradecanoyl-[acyl-carrier protein]:malonyl-[acyl-carrier-protein] C-acyltransferase (decarboxylating), EC 2.3.1.179, 2.3.1.180, 2.3.1.41
   Myristoyl-ACP + Malonyl-acyl-carrierprotein- -> CO2 + 3-oxohexadecanoyl-acp + ACP  (cytosol)
   Genes: (EAE_16365 and EAE_12645 and EAE_16385) or EAE_24615
   KEGG R04968

18. (3R)-3-Hydroxypalmitoyl-[acyl-carrier-protein]:NADP+ oxidoreductase, EC 1.1.1.100, 2.3.1.85, 2.3.1.86
   NADP + R-3-hydroxypalmitoyl-acyl-carrierprotein- <-> NADPH + 3-oxohexadecanoyl-acp  (cytosol)
   Genes: EAE_13555 and EAE_18570 and EAE_17330 and EAE_12035 and EAE_19740 and EAE_02335 and EAE_16375
   KEGG R04543

19. Octanoyl-[acyl-carrier protein]:malonyl-[acyl-carrier-protein] C-acyltransferase (decarboxylating), EC 2.3.1.179, 2.3.1.180, 2.3.1.41
   Octanoyl-ACP + Malonyl-acyl-carrierprotein- -> CO2 + 3-oxodecanoyl-acp + ACP  (cytosol)
   Genes: (EAE_16365 and EAE_12645 and EAE_16385) or EAE_24615
   KEGG R04960

20. (3R)-3-Hydroxydecanoyl-[acyl-carrier-protein]:NADP+ oxidoreductase, EC 1.1.1.100, 2.3.1.85, 2.3.1.86
   NADP + (R)-3-Hydroxydecanoyl-[acyl-carrier protein] <-> NADPH + H+ + 3-oxodecanoyl-acp  (cytosol)
   Genes: EAE_13555 and EAE_18570 and EAE_17330 and EAE_12035 and EAE_19740 and EAE_02335 and EAE_16375
   KEGG R04534

21. Decanoyl-[acyl-carrier protein]:malonyl-CoA C-acyltransferase(decarboxylating, oxoacyl- and enoyl-reducing), EC 1.3.1.9, 2.3.1.86
   NADH + 2 H+ + (2E)-Decenoyl-[acp] -> NAD + Decanoyl-ACP  (cytosol)
   Genes: EAE_21270
   KEGG R04961

22. Butyryl-[acyl-carrier protein]:malonyl-CoA C-acyltransferase(decarboxylating, oxoacyl- and enoyl-reducing), EC 1.3.1.9, 2.3.1.86
   NADH + 2 H+ + But-2-enoyl-[acyl-carrier protein] -> NAD + Butyryl-ACP  (cytosol)
   Genes: EAE_21270
   KEGG R04429

23. rxn07579, EC 1.3.1.-, 1.3.1.9
   NADH + H+ + (2E)-Octadecenoyl-[acp] <-> NAD + Stearoyl-[acyl-carrier protein]  (cytosol)
   Genes: EAE_21270
   KEGG R07765

24. fatty-acid--CoA ligase (hexadecenoate), peroxisomal
   ATP + CoA + hexadecenoate -> PPi + AMP + Hexadecenoyl-CoA  (cytosol)
   Genes: EAE_22550

25. Octanoyl-[acyl-carrier protein]:malonyl-CoA C-acyltransferase(decarboxylating, oxoacyl- and enoyl-reducing), EC 1.3.1.9, 2.3.1.86
   NADH + H+ + (2E)-Octenoyl-[acp] -> NAD + Octanoyl-ACP  (cytosol)
   Genes: EAE_21270
   KEGG R04958

26. Palmitate:CoA ligase (AMP-forming), EC 6.2.1.3
   ATP + CoA + Palmitate -> PPi + AMP + H+ + Palmitoyl-CoA  (cytosol)
   Genes: EAE_22550
   KEGG R01280

27. Hexadecanoyl-[acyl-carrier protein]:malonyl-CoA C-acyltransferase(decarboxylating, oxoacyl- and enoyl-reducing), EC 1.3.1.9, 2.3.1.86
   NADH + H+ + (2E)-Hexadecenoyl-[acp] -> NAD + hexadecanoyl-acp  (cytosol)
   Genes: EAE_21270
   KEGG R04969

28. Tetradecanoyl-[acyl-carrier protein]:malonyl-CoA C-acyltransferase(decarboxylating, oxoacyl- and enoyl-reducing), EC 1.3.1.9, 2.3.1.86
   NADH + 2 H+ + (2E)-Tetradecenoyl-[acp] -> NAD + Myristoyl-ACP  (cytosol)
   Genes: EAE_21270
   KEGG R04966

29. Hexanoyl-[acyl-carrier protein]:malonyl-CoA C-acyltransferase(decarboxylating, oxoacyl- and enoyl-reducing), EC 1.3.1.9, 2.3.1.86
   NADH + H+ + (2E)-Hexenoyl-[acp] -> NAD + Hexanoyl-ACP  (cytosol)
   Genes: EAE_21270
   KEGG R04955

Genes: EAE_16365, EAE_12645, EAE_16385, EAE_24615, EAE_04695, EAE_08080, EAE_04700, EAE_21270, EAE_12685, EAE_12650, EAE_16370, EAE_18255, EAE_13555, EAE_18570, EAE_17330, EAE_12035, EAE_19740, EAE_02335, EAE_16375, EAE_22550